blankName (JBiaggi/GECKO): Lysine biosynthesis
Organism: Yarrowia lipolytica CLIB122
18 reactions and 10 genes.

1. homocitrate synthase
   2-oxoglutarate [mitochondrion] + H2O [mitochondrion] + acetyl-CoA [mitochondrion] + 5.00473 prot_Q12726 [cytoplasm] -> H+_p+1 [mitochondrion] + coenzyme A [mitochondrion] + homocitrate [mitochondrion]
   Genes: YALI0F31075g

2. homoaconitase
   homocitrate [mitochondrion] + 8.19833 prot_Q6C791 [cytoplasm] -> H2O [mitochondrion] + but-1-ene-1,2,4-tricarboxylic acid [mitochondrion]
   Genes: YALI0E02728g

3. homoaconitase (reversible)
   H2O [mitochondrion] + but-1-ene-1,2,4-tricarboxylic acid [mitochondrion] + 1.88197 prot_Q6C791 [cytoplasm] -> homocitrate [mitochondrion]
   Genes: YALI0E02728g

4. homoacontinate hydratase
   H2O [mitochondrion] + but-1-ene-1,2,4-tricarboxylic acid [mitochondrion] + 1.88197 prot_Q6C791 [cytoplasm] -> homoisocitrate [mitochondrion]
   Genes: YALI0E02728g

5. homoacontinate hydratase (reversible)
   homoisocitrate [mitochondrion] + 38.061 prot_Q6C791 [cytoplasm] -> H2O [mitochondrion] + but-1-ene-1,2,4-tricarboxylic acid [mitochondrion]
   Genes: YALI0E02728g

6. homoisocitrate dehydrogenase
   NAD [mitochondrion] + homoisocitrate [mitochondrion] + 0.643448 prot_Q6C9K0 [cytoplasm] -> H+_p+1 [mitochondrion] + NADH [mitochondrion] + carbon dioxide [mitochondrion] + 2-oxoadipic acid [mitochondrion]
   Genes: YALI0D10593g

7. homocitrate synthase
   acetyl-CoA [nucleus] + 2-oxoglutarate [nucleus] + H2O [nucleus] + 5.00473 prot_Q12726 [cytoplasm] -> coenzyme A [nucleus] + H+_p+1 [nucleus] + homocitrate [nucleus]
   Genes: YALI0F31075g

8. 2-aminoadipate transaminase
   2-oxoadipic acid + L-glutamate + 1.52036 prot_Q6C6L9 -> 2-oxoglutarate + L-2-aminoadipate  (cytoplasm)
   Genes: YALI0E08360g

9. 2-aminoadipate transaminase (reversible)
   2-oxoglutarate + L-2-aminoadipate + 1.73809 prot_Q6C6L9 -> 2-oxoadipic acid + L-glutamate  (cytoplasm)
   Genes: YALI0E08360g

10. 2-aminoadipate transaminase
   2-oxoadipic acid + L-glutamate + 0.0739788 prot_Q6C551 -> 2-oxoglutarate + L-2-aminoadipate  (cytoplasm)
   Genes: YALI0E20977g

11. 2-aminoadipate transaminase (reversible)
   2-oxoglutarate + L-2-aminoadipate + 0.027448 prot_Q6C551 -> 2-oxoadipic acid + L-glutamate  (cytoplasm)
   Genes: YALI0E20977g

12. 2-aminoadipate transaminase
   2-oxoadipic acid + L-glutamate + 8.64733 prot_Q6C490 -> 2-oxoglutarate + L-2-aminoadipate  (cytoplasm)
   Genes: YALI0E28787g

13. 2-aminoadipate transaminase (reversible)
   2-oxoglutarate + L-2-aminoadipate + 1.77434 prot_Q6C490 -> 2-oxoadipic acid + L-glutamate  (cytoplasm)
   Genes: YALI0E28787g

14. saccharopine dehydrogenase (NADP, L-glutamate forming)
   H+_p+1 + NADPH + L-glutamate + L-allysine + 1.89852 prot_Q6C844 -> H2O + NADP(+) + L-saccharopine  (cytoplasm)
   Genes: YALI0D22891g

15. saccharopine dehydrogenase (NADP, L-glutamate forming) (reversible)
   H2O + NADP(+) + L-saccharopine + 1.90294 prot_Q6C844 -> H+_p+1 + NADPH + L-glutamate + L-allysine  (cytoplasm)
   Genes: YALI0D22891g

16. L-aminoadipate-semialdehyde dehydrogenase (NADPH)
   H+_p+1 + NADPH + L-2-aminoadipate + 0.122218 prot_Q6C6I2 + 0.649617 prot_Q6C6T5 -> H2O + NADP(+) + L-allysine  (cytoplasm)
   Genes: YALI0E06457g and YALI0E09306g

17. saccharopine dehydrogenase (NAD, L-lysine forming) (reversible)
   H+_p+1 + NADH + 2-oxoglutarate + L-lysine + 0.600059 prot_P38997 -> NAD + H2O + L-saccharopine  (cytoplasm)
   Genes: YALI0B15444g

18. saccharopine dehydrogenase (NAD, L-lysine forming)
   NAD + H2O + L-saccharopine + 0.157233 prot_P38997 -> H+_p+1 + NADH + 2-oxoglutarate + L-lysine  (cytoplasm)
   Genes: YALI0B15444g